1382927.3 (emmamglass/PATHGENN): Lipopolysaccharide biosynthesis
Organism: Helicobacter pylori oki898
19 reactions and 19 genes.
The model file names no subsystems; reactions are grouped by the subsystem or pathway that their identifiers have in BiGG, VMH, KEGG or MetaCyc, so a group may be only a fragment of its pathway.
Identifiers like hpyb:HPOKI102_02740 are KEGG genes, often of other species, which seem to stand in for this genome's matching genes.

1. D-Glycero-Alpha-D-Manno-Heptose 1,7-Bisphosphate 7-Phosphohydrolase (rxn16613_c), EC 3.1.3.83
   (5R)-5-[(1R)-1-hydroxy-2-(phosphonatooxy)ethyl]-1-O-phosphonato-alpha-D-lyxopyranose + H2O ⇌ 1-O-phosphonato-D-glycero-alpha-D-manno-heptopyranose + Phosphate  (cytosol)
   Genes: hpyb:HPOKI102_02740

2. Udp-2,3-Diacylglucosamine Pyrophosphatase (rxn20046_c), EC 3.6.1.54
   H2O + UDP-2,3-bis(3-hydroxytetradecanoyl)glucosamine → 2 H+ + UMP + Lipid X  (cytosol)
   Genes: hpyb:HPOKI102_05565

3. Udp-2,3-Bis(3-Hydroxytetradecanoyl)Glucosamine:2,3-Bis-(3-Hydroxytetradecanoyl)-Alpha-D-Glucosaminyl-1-Phosphate 2,3-Bis(3-Hydroxytetradecanoyl)-Glucosaminyltransferase (rxn03159_c), EC 2.4.1.182
   UDP-2,3-bis(3-hydroxytetradecanoyl)glucosamine + Lipid X ⇌ Lipid A disaccharide + UDP  (cytosol)
   Genes: bacc:BRDCF_p905 or hpyj:HPOKI898_02705

4. Lipid-A 4'-Kinase (rxn27286_c), EC 2.7.1.130
   ATP + Lipid A disaccharide ⇌ ADP + H+ + Lipid IV(A)  (cytosol)
   Genes: hpyb:HPOKI102_01955

5. Cmp-3-Deoxy-D-Manno-Oct-2-Ulosonate:Lipid Iva 3-Deoxy-D-Manno-Oct-2-Ulosonate Transferase (rxn03182_c), EC 2.4.99.12
   Lipid IV(A) + CMP-KDO ⇌ KDO-lipid IV(A) + CMP + H+  (cytosol)
   Genes: hor:Hore_18890 or aace:A0U92_05830 or hpyb:HPOKI102_05010 or hhl:Halha_2401

6. Cmp-3-Deoxy-D-Manno-Oct-2-Ulosonate:(Kdo)-Lipid Iva 3-Deoxy-D-Manno-Oct-2-Ulosonate Transferase (rxn03439_c), EC 2.4.99.13
   CMP-KDO + KDO-lipid IV(A) ⇌ kdo2-lipid iva + CMP + H+  (cytosol)
   Genes: hor:Hore_18890 or aace:A0U92_05830 or hpyb:HPOKI102_05010 or hhl:Halha_2401

7. LAUROYLACYLTRAN-RXN (rxn20026_c), EC 2.3.1.-, 2.3.1.241
   Dodecanoyl-ACP + kdo2-lipid iva ⇌ Lauroyl-KDO2-lipid IV(A) + ACP  (cytosol)
   Genes: hpyb:HPOKI102_01705

8. (3R)-3-Hydroxymyristoyl-[Acyl-Carrier Protein]:Udp-3-O-[(3R)-3-Hydroxymyristoyl]-Alpha-D-Glucosamine N-Acetyltransferase (rxn06723_c), EC 2.3.1.191
   UDP-2,3-bis(3-hydroxytetradecanoyl)glucosamine + ACP ⇌ UDP-3-O-(beta-hydroxymyristoyl)-D-glucosamine + HMA  (cytosol)
   Genes: hpyj:HPOKI898_01280

9. LpxC deacetylase (rxn31098_c), EC 3.5.1.108
   UDP-3-O-(beta-hydroxymyristoyl)-N-acetylglucosamine + H2O ⇌ UDP-3-O-(beta-hydroxymyristoyl)-D-glucosamine + Acetate  (cytosol)
   Genes: hpyb:HPOKI102_02280

10. (R)-3-Hydroxytetradecanoly-[Acyl-Carrier-Protein]:Udp-N-Acetyl-Glucosamine 3-O-(3-Hydroxytetradecanoyl)Transferase (rxn06729_c), EC 2.3.1.129
   UDP-N-acetylglucosamine + H+ + HMA ⇌ UDP-3-O-(beta-hydroxymyristoyl)-N-acetylglucosamine + ACP  (cytosol)
   Genes: hpyf:HPOKI422_00410

11. sedoheptulose 7-phosphate isomerase (rxn13947_c), EC 5.3.1.28
   Sedoheptulose7-phosphate ⇌ D-Glycero-D-manno-heptose7-phosphate  (cytosol)
   Genes: hpyb:HPOKI102_02755

12. D-glycero-D-manno-heptose 7-phosphate kinase (rxn13941_c), EC 2.7.1.167
   D-Glycero-D-manno-heptose7-phosphate + ATP ⇌ ADP + H+ + D-Glycero-D-manno-heptose1-7-bisphosphate  (cytosol)
   Genes: hpyj:HPOKI898_02750

13. D-Glycero-Beta-D-Manno-Heptose 1,7-Bisphosphate 7-Phosphohydrolase (rxn03919_c), EC 3.1.3.82
   D-Glycero-D-manno-heptose1-7-bisphosphate + H2O ⇌ D-Glycero-D-manno-heptose1-phosphate + Phosphate  (cytosol)
   Genes: hpyb:HPOKI102_02740

14. D-glycero-D-manno-hepose 1-phosphate adenyltransferase (rxn13940_c), EC 2.7.7.70
   ATP + D-Glycero-D-manno-heptose1-phosphate → ADP-D-glycero-D-manno-heptose + PPi  (cytosol)
   Genes: hpyj:HPOKI898_02750

15. ADP-D-glycero-D-manno-heptose 6-epimerase (rxn03511_c), EC 5.1.3.20
   ADP-D-glycero-D-manno-heptose ⇌ ADP-L-glycero-D-manno-heptose  (cytosol)
   Genes: hpyj:HPOKI898_02745

16. D-glycero-alpha-D-manno-heptose 7-phosphate aldose-ketose-isomerase (rxn16611_c), EC 5.3.1.28
   Sedoheptulose7-phosphate ⇌ (5R)-5-[(1R)-1-hydroxy-2-(phosphonatooxy)ethyl]-alpha-D-lyxopyranose  (cytosol)
   Genes: hpyb:HPOKI102_02755

17. 2-Dehydro-3-deoxy-D-octonate-8-phosphate (rxn32365_c), EC 2.5.1.55, 4.1.2.16
   H2O + Phosphoenolpyruvate + D-Arabinose5-phosphate → Phosphate + 3-Deoxy-D-manno-octulosonate8-phosphate  (cytosol)
   Genes: hpyb:HPOKI102_00015

18. 3-Deoxy-Manno-Octulosonate-8-Phosphatase (rxn32076_c), EC 3.1.3.45
   3-Deoxy-D-manno-octulosonate8-phosphate + H2O → KDO + Phosphate  (cytosol)
   Genes: hpyb:HPOKI102_08060

19. CTP:3-deoxy-D-manno-octulosonate cytidylyltransferase (rxn02405_c), EC 2.7.7.38
   CTP + KDO → CMP-KDO + PPi + H+  (cytosol)
   Genes: hpyb:HPOKI102_01455

Genes: bacc:BRDCF_p905, hpyj:HPOKI898_02705, hor:Hore_18890, aace:A0U92_05830, hpyb:HPOKI102_05010, hhl:Halha_2401, hpyb:HPOKI102_02740, hpyb:HPOKI102_08060, hpyb:HPOKI102_02280, hpyb:HPOKI102_01455, hpyj:HPOKI898_02750, hpyb:HPOKI102_01705, hpyb:HPOKI102_05565, hpyj:HPOKI898_02745, hpyj:HPOKI898_01280, hpyf:HPOKI422_00410, hpyb:HPOKI102_02755, hpyb:HPOKI102_00015, hpyb:HPOKI102_01955